drosopterin and aurodrosopterin biosynthesis in an organism or community that the file does not name
Subsystem of Ectocarpus_Saccharina_orthofinder (natJimenez/eukaryo_methods), a genome-scale metabolic model of an organism or community that the file does not name. It holds 3 reactions and 3 genes.

1. GTP cyclohydrolase
   GTP + H2O => H+ + formate + 7,8-dihydroneopterin 3'-triphosphate  (cytosol)
   Genes: CBJ32453.1

2. 6-pyruvoyl-tetrahydropterin synthase
   7,8-dihydroneopterin 3'-triphosphate => (6R)-6-pyruvoyl-5,6,7,8-tetrahydropterin + H+ + PPPi  (cytosol)
   Genes: CBN79282.1

3. dihydropterin deaminase
   7,8-dihydropterin + H2O + H+ => ammonium + 7,8-dihydrolumazine  (cytosol)
   Genes: CBN79851.1